Carbon fixation in photosynthetic organisms - Streptomyces sp. VN1
KEGG pathway strv00710
Organism: Streptomyces sp. VN1 (Prokaryotes > Bacteria > Actinomycetota > Streptomyces)
Derived from the reference map by orthology, which does not show that the pathway is active here.
Only part of this genome's gene assignments is listed here.
Class: Metabolism > Energy metabolism

[Reactions]
3-Phospho-D-glyceroyl phosphate => D-Glyceraldehyde 3-phosphate. D-Glyceraldehyde 3-phosphate + Orthophosphate + NAD+ <=> 3-Phospho-D-glyceroyl phosphate + NADH + H+ (R01061, EC 1.2.1.12). Catalysed by glyceraldehyde 3-phosphate dehydrogenase (phosphorylating): gap (EZV63_07880).
D-Fructose 1,6-bisphosphate => D-Fructose 6-phosphate. D-Fructose 1,6-bisphosphate + H2O <=> D-Fructose 6-phosphate + Orthophosphate (R00762, EC 3.1.3.11). Catalysed by fructose-1,6-bisphosphatase II: glpX (EZV63_23430).
D-Fructose 6-phosphate + D-Glyceraldehyde 3-phosphate <=> D-Erythrose 4-phosphate + D-Xylulose 5-phosphate (R01067, EC 2.2.1.1). Catalysed by transketolase: EZV63_07830.
D-Erythrose 4-phosphate + D-Fructose 6-phosphate => Sedoheptulose 7-phosphate + D-Glyceraldehyde 3-phosphate. Sedoheptulose 7-phosphate + D-Glyceraldehyde 3-phosphate <=> D-Erythrose 4-phosphate + D-Fructose 6-phosphate (R08575, EC 2.2.1.2). Catalysed by transaldolase: tal (EZV63_07835), tal (EZV63_31650).
Sedoheptulose 7-phosphate + D-Glyceraldehyde 3-phosphate <=> D-Ribose 5-phosphate + D-Xylulose 5-phosphate (R01641, EC 2.2.1.1). Catalysed by transketolase: EZV63_07830.
D-Xylulose 5-phosphate => D-Ribulose 5-phosphate. D-Ribulose 5-phosphate <=> D-Xylulose 5-phosphate (R01529, EC 5.1.3.1). Catalysed by ribulose-phosphate 3-epimerase: rpe (EZV63_05530).
